Histidine metabolism in Acinetobacter calcoaceticus ANC 3680
Subsystem of AGORA2 Acinetobacter calcoaceticus ANC 3680, a genome-scale metabolic model of Acinetobacter calcoaceticus ANC 3680, version 2.01. It holds 19 reactions and 32 genes.

- ATP + 5-Phospho-alpha-D-ribose 1-diphosphate -> Diphosphate + 1-(5-Phosphoribosyl)-ATP in the cytosol. ATP phosphoribosyltransferase (EC 2.4.2.17), encoded by 1217653.3.3223_2.peg or 1217653.3.3773_1.peg.
- H2O + 1-(5-Phosphoribosyl)-ATP -> H+ + Diphosphate + 1-(5-Phosphoribosyl)-AMP in the cytosol. phosphoribosyl-ATP pyrophosphatase (EC 3.6.1.31), encoded by 1217653.3.536_5_4.peg.
- H2O + 1-(5-Phosphoribosyl)-AMP -> 1-(5-Phosphoribosyl)-5-[(5-phosphoribosylamino)methylideneamino]imidazole-4-carboxamide in the cytosol. phosphoribosyl-AMP cyclohydrolase (EC 3.5.4.19), encoded by 1217653.3.536_5_4.peg.
- 1-(5-Phosphoribosyl)-5-[(5-phosphoribosylamino)methylideneamino]imidazole-4-carboxamide <-> 5-[(5-phospho-1-deoxyribulos-1-ylamino)methylideneamino]-1-(5-phosphoribosyl)imidazole-4-carboxamide in the cytosol. 1-(5-phosphoribosyl)-5-[(5-phosphoribosylamino)methylideneamino)imidazole-4-carboxamide isomerase (EC 5.3.1.16), encoded by 1217653.3.1149_6.peg.
- L-glutamine + 5-[(5-phospho-1-deoxyribulos-1-ylamino)methylideneamino]-1-(5-phosphoribosyl)imidazole-4-carboxamide -> 5-Amino-1-(5-Phospho-D-ribosyl)imidazole-4-carboxamide + D-erythro-1-(Imidazol-4-yl)glycerol 3-phosphate + L-glutamate + H+ in the cytosol. Imidazole-glycerol-3-phosphate synthase (EC 2.4.2.-), encoded by 1217653.3.1152_7.peg.
- D-erythro-1-(Imidazol-4-yl)glycerol 3-phosphate -> H2O + 3-(Imidazol-4-yl)-2-oxopropyl phosphate in the cytosol. imidazoleglycerol-phosphate dehydratase (EC 4.2.1.19), encoded by 1217653.3.1153_8.peg.
- 2-Oxoglutarate + L-Histidinol phosphate <-> L-glutamate + 3-(Imidazol-4-yl)-2-oxopropyl phosphate in the cytosol. Histidinol-phosphate aminotransferase (EC 2.6.1.9), encoded by 1217653.3.3771_9.peg.
- H2O + L-Histidinol phosphate -> L-Histidinol + phosphate in the cytosol. histidinol-phosphatase (EC 3.1.3.15), no gene assigned.
- H2O + L-Histidinol + 2 NAD+ -> 3 H+ + L-histidine + 2 NADH in the cytosol. histidinol dehydrogenase (EC 1.1.1.23), encoded by 1217653.3.3772_15.peg.
- L-histidine -> Ammonium + Urocanate in the cytosol. Histidase (EC 4.3.1.3), encoded by F937_RS04930 or hutH [WP_003654215.1].
- H2O + Urocanate -> 4-Imidazolone-5-propanoate in the cytosol. Urocanase (EC 4.2.1.49), encoded by F937_RS04925 or WP_005037887.1.
- 4-Imidazolone-5-propanoate + H2O -> N-Formimidoyl-L-glutamate + H+ in the cytosol. Imidazolonepropionase (EC 3.5.2.7), encoded by WP_005037891.1 or F937_RS04940.
- N-Formimidoyl-L-glutamate + H2O + H+ -> Formamide + L-glutamate in the cytosol. formimidoylglutamase (EC 3.5.3.8), encoded by F937_RS04945 or F937_RS09735.
- H+ + L-histidine -> CO2 + Histamine in the cytosol. Histidine Decarboxylase (EC 4.1.1.22, 4.1.1.28), encoded by F937_RS04700 or WP_003654312.1.
- L-Histidinol + NAD+ <-> H+ + L-Histidinal + NADH in the cytosol. L-histidinol:NAD+ oxidoreductase, encoded by (F937_RS19040 or WP_005043028.1) or (WP_005043028.1 or F937_RS19040).
- H2O + L-Histidinal + NAD+ -> 2 H+ + L-histidine + NADH in the cytosol. L-histidinal:NAD+ oxidoreductase, encoded by (F937_RS19040 or WP_005043028.1) or (WP_005043028.1 or F937_RS19040).
- H2O + imidazole-4-acetaldehyde + NAD+ -> 2 H+ + imidazol-4-ylacetate + NADH in the cytosol. Imidazole Acetaldeyde Dehydrogenase (EC 1.2.1.3), encoded by F937_RS08095 or WP_005039745.1 or F937_RS17220 or F937_RS10170 or F937_RS16520 or F937_RS08300 or F937_RS16340.
- H2O + Indole-3-acetamide -> indole-3-acetate + Ammonium in the cytosol. iad[c] amidohydrolase (EC 3.5.1.4), encoded by F937_RS17745 or F937_RS12255.
- H2O + N-Formyl-L-aspartate <-> L-aspartate + Formate in the cytosol. N-Formyl-L-aspartate amidohydrolase, encoded by F937_RS04850 or WP_005037857.1 or DY143_RS17750 [WP_003653987.1].

Genes: 1217653.3.3223_2.peg, 1217653.3.3773_1.peg, F937_RS04945, F937_RS09735, F937_RS04930, hutH, F937_RS04700, WP_003654312.1, 1217653.3.3772_15.peg, F937_RS19040, WP_005043028.1, 1217653.3.3771_9.peg, 1217653.3.1152_7.peg, 1217653.3.1153_8.peg, F937_RS08095, WP_005039745.1, F937_RS17220, F937_RS10170, F937_RS16520, F937_RS08300, F937_RS16340, F937_RS17745, F937_RS12255, WP_005037891.1, F937_RS04940, F937_RS04850, WP_005037857.1, DY143_RS17750, 1217653.3.536_5_4.peg, 1217653.3.1149_6.peg, F937_RS04925, WP_005037887.1